Pathway: Metabolic pathways - Rhizobium etli bv. phaseoli IE4803 (part 6 of 10)
KEGG pathway rep01100
Organism: Rhizobium etli bv. phaseoli IE4803 (Prokaryotes > Bacteria > Alphaproteobacteria > Rhizobium)
The steps and any description are KEGG's general ones. This genome's genes are matched to them by orthology.

Aerobactin biosynthesis, lysine => aerobactin (module M00918, partly present):
1) L-Lysine <=> N6-Hydroxy-L-lysine. L-Lysine + Oxygen + NADPH + H+ <=> N6-Hydroxy-L-lysine + NADP+ + H2O (R00448, EC 1.14.13.59). Catalysed by lysine N6-hydroxylase: iucD (IE4803_PC00508).
2) N6-Hydroxy-L-lysine <=> N6-Acetyl-N6-hydroxy-L-lysine. Acetyl-CoA + N6-Hydroxy-L-lysine <=> CoA + N6-Acetyl-N6-hydroxy-L-lysine (R03168, EC 2.3.1.102). Catalysed by acetyl CoA:N6-hydroxylysine acetyl transferase: iucB (IE4803_PC00511).
3) N6-Acetyl-N6-hydroxy-L-lysine + Citrate <=> N2-Citryl-N6-acetyl-N6-hydroxy-L-lysine. Reaction R10090. No gene is listed for this step.
4) N2-Citryl-N6-acetyl-N6-hydroxy-L-lysine <=> Aerobactin. Reaction R10091. No gene is listed for this step.

Further reactions:
- 3-Hydroxypropionyl-CoA <=> Propenoyl-CoA. 3-Hydroxypropionyl-CoA <=> Propenoyl-CoA + H2O (R03045, EC 4.2.1.17). Catalysed by enoyl-CoA hydratase: fadB; 3-hydroxyacyl-CoA dehydrogenase / enoyl-CoA hydratase / 3-hydroxybutyryl-CoA epimerase: fadJ.
- 3-Methylfumaryl-CoA <=> (3S)-Citramalyl-CoA. 3-Methylfumaryl-CoA + H2O <=> (3S)-Citramalyl-CoA (R09282, EC 4.2.1.153). Catalysed by 3-methylfumaryl-CoA hydratase: IE4803_PC00151.
- Catechol <=> 2-Hydroxymuconate semialdehyde. Catechol + Oxygen <=> 2-Hydroxymuconate semialdehyde (R00816, EC 1.13.11.2). Catalysed by catechol 2,3-dioxygenase: IE4803_CH01262.
- 4-Methylcatechol <=> 2-Hydroxy-5-methyl-cis,cis-muconic semialdehyde. 4-Methylcatechol + Oxygen <=> 2-Hydroxy-5-methyl-cis,cis-muconic semialdehyde (R05295, EC 1.13.11.2). Catalysed by catechol 2,3-dioxygenase: IE4803_CH01262.
- Acetoacetyl-CoA <=> (R)-3-Hydroxybutanoyl-CoA. (R)-3-Hydroxybutanoyl-CoA + NADP+ <=> Acetoacetyl-CoA + NADPH + H+ (R01977, EC 1.1.1.36). Catalysed by acetoacetyl-CoA reductase: phbB (IE4803_CH04405).
- (2S)-Ethylmalonyl-CoA <=> (2R)-Ethylmalonyl-CoA (R09979, EC 5.1.99.1). Catalysed by methylmalonyl-CoA/ethylmalonyl-CoA epimerase: IE4803_CH01621.
- 2-Oxoglutarate <=> L-Glutamate. L-Glutamate + NADP+ + H2O <=> 2-Oxoglutarate + Ammonia + NADPH + H+ (R00248, EC 1.4.1.13). Catalysed by glutamate synthase (NADPH) large chain: gltB (IE4803_CH03941); glutamate synthase (NADPH) small chain: gltD (IE4803_CH03940).
- 5'-Methylthioadenosine <=> 5-Methylthio-D-ribose. 5'-Methylthioadenosine + H2O <=> Adenine + 5-Methylthio-D-ribose (R01401, EC 3.2.2.9). Catalysed by adenosylhomocysteine nucleosidase: IE4803_CH00321.
- 5'-Methylthioadenosine <=> S-Methyl-5-thio-D-ribose 1-phosphate. 5'-Methylthioadenosine + Orthophosphate <=> Adenine + S-Methyl-5-thio-D-ribose 1-phosphate (R01402, EC 2.4.2.28). Catalysed by purine-nucleoside/S-methyl-5'-thioadenosine phosphorylase / adenosine deaminase: IE4803_CH03241.
- 4-Methylthio-2-oxobutanoic acid <=> L-Methionine. 4-Methylthio-2-oxobutanoic acid + L-Glutamate <=> L-Methionine + 2-Oxoglutarate (R07396, EC 2.6.1.57). Catalysed by aromatic-amino-acid transaminase: IE4803_PC00280.
- Geranylgeranyl diphosphate <=> Prephytoene diphosphate. 2 Geranylgeranyl diphosphate <=> Diphosphate + Prephytoene diphosphate (R02065, EC 2.5.1.32). Catalysed by 15-cis-phytoene synthase: IE4803_CH01866.
- Prephytoene diphosphate <=> 15-cis-Phytoene. Prephytoene diphosphate <=> Diphosphate + 15-cis-Phytoene (R04218, EC 2.5.1.32). Catalysed by 15-cis-phytoene synthase: IE4803_CH01866.
- (5S,6S)-6-Amino-5-hydroxycyclohexa-1,3-diene-1-carboxylate <=> (1R,6S)-6-Amino-5-oxocyclohex-2-ene-1-carboxylate (R09707, EC 5.3.3.17). Catalysed by trans-2,3-dihydro-3-hydroxyanthranilate isomerase: IE4803_CH02854, IE4803_CH03858.
- 5-Oxopentanoate <=> Glutarate. 5-Oxopentanoate + NAD+ + H2O <=> Glutarate + NADH + H+ (R02401, EC 1.2.1.20). Catalysed by succinate-semialdehyde dehydrogenase / glutarate-semialdehyde dehydrogenase: gabD-1, gabD-2, IE4803_PC00355, IE4803_PC00555, IE4803_PC00596, IE4803_PD00035.
- Glutarate <=> Glutaryl-CoA. Glutarate + Succinyl-CoA <=> Glutaryl-CoA + Succinate (R13035, EC 2.8.3.-). Catalysed by glutaryl-CoA transferase: IE4803_CH03105.
- Glutaryl-CoA <=> Crotonoyl-CoA. Glutaryl-CoA + Electron-transferring flavoprotein <=> Crotonoyl-CoA + Reduced electron-transferring flavoprotein + CO2 (R02488, EC 1.3.8.6). Catalysed by glutaryl-CoA dehydrogenase: gcdH-1 (IE4803_CH02251), gcdH-2 (IE4803_PA00217).
- (1R,6R)-6-Hydroxy-2-succinylcyclohexa-2,4-diene-1-carboxylate <=> 2-Succinylbenzoate. 2-Succinylbenzoate + H2O <=> (1R,6R)-6-Hydroxy-2-succinylcyclohexa-2,4-diene-1-carboxylate (R04031, EC 4.2.1.113). Catalysed by o-succinylbenzoate synthase: menC (IE4803_CH00055).
- D-Lysine <=> 6-Amino-2-oxohexanoate (R13034). Catalysed by D-lysine oxidase: IE4803_CH00770.
- L-Pipecolate <=> (S)-2,3,4,5-Tetrahydropyridine-2-carboxylate. (S)-2,3,4,5-Tetrahydropyridine-2-carboxylate <=> L-Pipecolate (R08414). Catalysed by L-pipecolate oxidase: IE4803_CH04439.
- L-2-Aminoadipate 6-semialdehyde <=> L-2-Aminoadipate (R13037). Catalysed by L-aminoadipate-semialdehyde dehydrogenase: IE4803_CH04440.
- 2-Oxoadipate <=> (R)-2-Hydroxyglutarate. 2-Oxoadipate + Oxygen <=> (R)-2-Hydroxyglutarate + CO2 (R13011, EC 1.13.11.93). Catalysed by 2-oxoadipate dioxygenase/decarboxylase: IE4803_CH04438.
- (R)-2-Hydroxyglutarate <=> 2-Oxoglutarate (R13036, EC 1.1.-.-). Catalysed by (R)-2-hydroxyglutarate dehydrogenase: IE4803_PC00344.
- 2-Phosphoglycolate <=> Glycolate. 2-Phosphoglycolate + H2O <=> Glycolate + Orthophosphate (R01334, EC 3.1.3.18). Catalysed by phosphoglycolate phosphatase: IE4803_CH00855, IE4803_CH02289, gph (IE4803_CH02423).
- Glycolate + Oxygen <=> Glyoxylate + Hydrogen peroxide (R00475, EC 1.1.3.15). Catalysed by glycolate dehydrogenase FAD-linked subunit: glcD-1 (IE4803_CH00816), glcD-2 (IE4803_CH03651); glycolate dehydrogenase FAD-binding subunit: glcE-1 (IE4803_CH00817), glcE-2 (IE4803_CH03650); glycolate dehydrogenase iron-sulfur subunit: glcF-1 (IE4803_CH00818), glcF-2 (IE4803_CH03649).
- Glyoxylate + L-Glutamate <=> 2-Oxoglutarate + Glycine. Glycine + 2-Oxoglutarate <=> Glyoxylate + L-Glutamate (R00372, EC 2.6.1.44). Catalysed by alanine-glyoxylate transaminase / serine-glyoxylate transaminase / serine-pyruvate transaminase: sgaA.
- Glyoxylate <=> Glycine. L-Alanine + Glyoxylate <=> Pyruvate + Glycine (R00369, EC 2.6.1.44). Catalysed by alanine-glyoxylate transaminase / serine-glyoxylate transaminase / serine-pyruvate transaminase: sgaA.
- Hydroxypyruvate <=> D-Glycerate. D-Glycerate + NADP+ <=> Hydroxypyruvate + NADPH + H+ (R01392, EC 1.1.1.79, 1.1.1.81). Catalysed by glyoxylate/hydroxypyruvate reductase: ghrA-1, ghrA-2.
- Demethylmenaquinol <=> Menaquinol. Demethylmenaquinol + S-Adenosyl-L-methionine <=> Menaquinol + S-Adenosyl-L-homocysteine (R09736, EC 2.1.1.163). Catalysed by demethylmenaquinone methyltransferase / 2-methoxy-6-polyprenyl-1,4-benzoquinol methylase: ubiE.
- Xylitol <=> D-Xylulose. Xylitol + NAD+ <=> D-Xylulose + NADH + H+ (R01896, EC 1.1.1.14, 1.1.1.9). Catalysed by L-iditol 2-dehydrogenase: IE4803_PB00502; D-xylulose reductase: IE4803_PA00213.
- D-Xylulose <=> D-Xylulose 5-phosphate. ATP + D-Xylulose <=> ADP + D-Xylulose 5-phosphate (R01639, EC 2.7.1.17). Catalysed by xylulokinase: xylB (IE4803_CH04035).
- trans-Cinnamate <=> cis-3-(3-Carboxyethenyl)-3,5-cyclohexadiene-1,2-diol. trans-Cinnamate + Oxygen + NADH + H+ <=> cis-3-(3-Carboxyethenyl)-3,5-cyclohexadiene-1,2-diol + NAD+ (R06783, EC 1.14.12.19). Catalysed by 3-phenylpropionate/trans-cinnamate dioxygenase ferredoxin reductase component: IE4803_CH01388, IE4803_CH02758, IE4803_PA00403, IE4803_PC00149; 3-phenylpropionate/trans-cinnamate dioxygenase ferredoxin component: IE4803_CH02756, IE4803_PA00404.
- 4-Methylbenzyl alcohol <=> p-Tolualdehyde. 4-Methylbenzyl alcohol + NAD+ <=> p-Tolualdehyde + NADH + H+ (R05282, EC 1.1.1.90). Catalysed by aryl-alcohol dehydrogenase: IE4803_PB00219, IE4803_PB00226.
- 2-Methylbenzyl alcohol <=> 2-Methylbenzaldehyde. 2-Methylbenzyl alcohol + NAD+ <=> 2-Methylbenzaldehyde + NADH + H+ (R05348, EC 1.1.1.90). Catalysed by aryl-alcohol dehydrogenase: IE4803_PB00219, IE4803_PB00226.
- 3-Methylbenzyl alcohol <=> 3-Methylbenzaldehyde. 3-Methylbenzyl alcohol + NAD+ <=> 3-Methylbenzaldehyde + NADH + H+ (R05347, EC 1.1.1.90). Catalysed by aryl-alcohol dehydrogenase: IE4803_PB00219, IE4803_PB00226.
- (GlcA)2 (GlcN)1 (GlcNAc)1 (LIdoA)1 (S)3 <=> (GlcA)2 (GlcN)1 (GlcNAc)1 (S)3. G13035 + H2O <=> G13036 + L-Iduronic acid (R07813, EC 3.2.1.76). Catalysed by L-iduronidase: IE4803_PD00055.
- 5-Carboxy-2-pentenoyl-CoA <=> (3S)-3-Hydroxyadipyl-CoA. 5-Carboxy-2-pentenoyl-CoA + H2O <=> (3S)-3-Hydroxyadipyl-CoA (R06942, EC 4.2.1.17). Catalysed by enoyl-CoA hydratase: fadB; 3-hydroxyacyl-CoA dehydrogenase / enoyl-CoA hydratase / 3-hydroxybutyryl-CoA epimerase: fadJ.
- (3S)-3-Hydroxyadipyl-CoA <=> 3-Oxoadipyl-CoA. (3S)-3-Hydroxyadipyl-CoA + NAD+ <=> 3-Oxoadipyl-CoA + NADH + H+ (R06941, EC 1.1.1.157, 1.1.1.35). Catalysed by 3-hydroxybutyryl-CoA dehydrogenase: hbdA-1 (IE4803_CH02250), hbdA-2 (IE4803_CH04167); 3-hydroxyacyl-CoA dehydrogenase / enoyl-CoA hydratase / 3-hydroxybutyryl-CoA epimerase: fadJ.
- Coproporphyrin III <=> Fe-coproporphyrin III. Fe-coproporphyrin III + 2 H+ <=> Coproporphyrin III + Fe2+ (R11329, EC 4.99.1.9). Catalysed by protoporphyrin/coproporphyrin ferrochelatase: hemH.
- L-Galactose <=> L-Galactono-1,4-lactone. L-Galactose + NAD+ <=> L-Galactono-1,4-lactone + NADH + H+ (R07675, EC 1.1.1.122). Catalysed by D-threo-aldose 1-dehydrogenase: IE4803_CH00532, IE4803_PC00411.
- Glycine <=> 5-Aminolevulinate. Succinyl-CoA + Glycine <=> 5-Aminolevulinate + CoA + CO2 (R00830, EC 2.3.1.37). Catalysed by 5-aminolevulinate synthase: hemA (IE4803_CH04227).
- Sirohydrochlorin <=> Siroheme. Siroheme + 2 H+ <=> Fe2+ + Sirohydrochlorin (R02864, EC 4.99.1.4). Catalysed by uroporphyrin-III C-methyltransferase / precorrin-2 dehydrogenase / sirohydrochlorin ferrochelatase: cysG.
- N-Acetyl-L-citrulline <=> L-Citrulline. N-Acetyl-L-citrulline + H2O <=> Acetate + L-Citrulline (R09107, EC 3.5.1.16). Catalysed by acetylornithine deacetylase: argE-1, argE-2.
- Anthraniloyl-CoA <=> 2-Methylquinolin-4-ol. Anthraniloyl-CoA + 2 Malonyl-CoA <=> 2-Methylquinolin-4-ol + 3 CO2 + 3 CoA (R12049, EC 2.3.1.-). Catalysed by acyl carrier protein: acpP (IE4803_CH01453).
- Indoleglycerol phosphate <=> Indole. Indoleglycerol phosphate <=> Indole + D-Glyceraldehyde 3-phosphate (R02340, EC 4.2.1.20). Catalysed by tryptophan synthase alpha chain: trpA; tryptophan synthase beta chain: trpB.
- Nitrogen <=> Ammonia. 16 ATP + Nitrogen + 8 Reduced ferredoxin + 8 H+ + 16 H2O <=> 16 Orthophosphate + 16 ADP + 8 Oxidized ferredoxin + 2 Ammonia + Hydrogen (R05185, EC 1.18.6.1). Catalysed by nitrogenase molybdenum-iron protein alpha chain: nifD-1 (IE4803_PB00350), nifD-2 (IE4803_PB00461); nitrogenase iron protein NifH: nifH-1 (IE4803_PB00351), nifH-2 (IE4803_PB00410), nifH-3 (IE4803_PB00462); nitrogenase molybdenum-iron protein beta chain: nifK-1 (IE4803_PB00349), nifK-2 (IE4803_PB00460).
- Acetate <=> Acetyl phosphate. ATP + Acetate <=> ADP + Acetyl phosphate (R00315, EC 2.7.2.1). Catalysed by acetate kinase: ackA (IE4803_CH03744).
- Acetate <=> Acetyl-CoA. ATP + Acetate + CoA <=> AMP + Diphosphate + Acetyl-CoA (R00235, EC 6.2.1.1). Catalysed by acetyl-CoA synthetase: IE4803_CH04145, acsA-1 (IE4803_CH04498), acsA-2 (IE4803_PC00570).
- L-Gulonate <=> L-Gulono-1,4-lactone. L-Gulono-1,4-lactone + H2O <=> L-Gulonate (R02933, EC 3.1.1.17). Catalysed by gluconolactonase: IE4803_CH04091, IE4803_PD00541, IE4803_PD00577.
- 5,10-Methylenetetrahydrofolate <=> 5-Methyltetrahydrofolate. 5-Methyltetrahydrofolate + NAD+ <=> 5,10-Methylenetetrahydrofolate + NADH + H+ (R07168, EC 1.5.1.54). Catalysed by methylenetetrahydrofolate reductase (NADH): metF (IE4803_CH03098).
- L-4-Hydroxyphenylglycine + L-Arginine + L-Serine <=> Nocardicin G. 5 ATP + 3 L-4-Hydroxyphenylglycine + L-Arginine + L-Serine + H2O <=> 5 AMP + 5 Diphosphate + Nocardicin G + L-4-Hydroxyphenylglycyl-L-arginine (R10880). Catalysed by MbtH protein: IE4803_PC00510.
- 5-Aminopentanal <=> 5-Aminopentanoate. 5-Aminopentanal + NAD+ + H2O <=> 5-Aminopentanoate + NADH + H+ (R12215, EC 1.2.1.19). Catalysed by aminobutyraldehyde dehydrogenase: prr (IE4803_CH04050).
- Phosphoenolpyruvate <=> 3-Phosphonopyruvate (R00661, EC 5.4.2.9). Catalysed by phosphoenolpyruvate phosphomutase: IE4803_PB00125.
- 3-Phosphonopyruvate <=> Phosphonoacetaldehyde. 3-Phosphonopyruvate <=> Phosphonoacetaldehyde + CO2 (R04053, EC 4.1.1.82). Catalysed by phosphonopyruvate decarboxylase: IE4803_PB00124.
- Thiamine <=> Thiamin diphosphate. ATP + Thiamine <=> AMP + Thiamin diphosphate (R00619, EC 2.7.6.2). Catalysed by thiamine pyrophosphokinase: IE4803_CH04416.
- 2-trans,6-trans-Farnesal <=> Farnesoic acid. 2-trans,6-trans-Farnesal + NAD+ + H2O <=> Farnesoic acid + NADH + H+ (R08146, EC 1.2.1.3). Catalysed by aldehyde dehydrogenase (NAD+): IE4803_PC00353, IE4803_PC00600.
- Pimeloyl-[acyl-carrier protein] <=> 8-Amino-7-oxononanoate. Pimeloyl-[acyl-carrier protein] + L-Alanine <=> 8-Amino-7-oxononanoate + Acyl-carrier protein + CO2 (R10124, EC 2.3.1.47). Catalysed by 8-amino-7-oxononanoate synthase: IE4803_PD00264.
- Pimeloyl-CoA <=> 8-Amino-7-oxononanoate. Pimeloyl-CoA + L-Alanine <=> 8-Amino-7-oxononanoate + CoA + CO2 (R03210, EC 2.3.1.47). Catalysed by 8-amino-7-oxononanoate synthase: IE4803_PD00264.
- 5-Hydroxyisourate <=> 5-Hydroxy-2-oxo-4-ureido-2,5-dihydro-1H-imidazole-5-carboxylate. 5-Hydroxyisourate + H2O <=> 5-Hydroxy-2-oxo-4-ureido-2,5-dihydro-1H-imidazole-5-carboxylate (R06601, EC 3.5.2.17). Catalysed by 5-hydroxyisourate hydrolase: IE4803_CH03366.
- (S)-Allantoin <=> Allantoate. (S)-Allantoin + H2O <=> Allantoate (R02425, EC 3.5.2.5). Catalysed by allantoinase: IE4803_CH00379; allantoinase: IE4803_CH03370.
- Maleic acid <=> Fumarate (R01087, EC 5.2.1.1). Catalysed by maleate isomerase: eutA (IE4803_PC00202).
- L-Threonine <=> 2-Oxobutanoate. L-Threonine <=> 2-Oxobutanoate + Ammonia (R00996, EC 4.3.1.19). Catalysed by threonine dehydratase: ilvA, IE4803_CH03909, eutB, tdcB; L-serine/L-threonine ammonia-lyase: IE4803_CH04480.
- (Gal)1 (GlcNAc)2 (S)1 <=> (Gal)1 (GlcNAc)1 (S)1. G13074 + H2O <=> G01391 + N-Acetyl-D-glucosamine (R07809, EC 3.2.1.52). Catalysed by hexosaminidase: IE4803_PA00356.
- (Gal)1 (GlcNAc)2 (S)2 <=> (Gal)1 (GlcNAc)1 (S)1. G13073 + H2O <=> G01391 + N-Acetyl-D-glucosamine 6-sulfate (R07810, EC 3.2.1.52). Catalysed by hexosaminidase: IE4803_PA00356.
- S-Adenosyl-L-homocysteine <=> S-Ribosyl-L-homocysteine. S-Adenosyl-L-homocysteine + H2O <=> S-Ribosyl-L-homocysteine + Adenine (R00194, EC 3.2.2.9). Catalysed by adenosylhomocysteine nucleosidase: IE4803_CH00321.
- 7,8-Dihydroneopterin 3'-triphosphate <=> 6-Pyruvoyltetrahydropterin. 7,8-Dihydroneopterin 3'-triphosphate <=> 6-Pyruvoyltetrahydropterin + Triphosphate (R04286, EC 4.2.3.12). Catalysed by 6-pyruvoyltetrahydropterin/6-carboxytetrahydropterin synthase: queD.
- Ammonia <=> L-Glutamine. ATP + L-Glutamate + Ammonia <=> ADP + Orthophosphate + L-Glutamine (R00253, EC 6.3.1.2). Catalysed by glutamine synthetase: IE4803_CH00734, IE4803_CH01358, glnA (IE4803_CH02113), IE4803_CH03114, glnII (IE4803_CH03328), glnT (IE4803_PA00370).
- Very-long-chain acyl-CoA <=> Very-long-chain alpha-carboxyacyl-CoA. ATP + Very-long-chain acyl-CoA + HCO3- <=> ADP + Orthophosphate + Very-long-chain alpha-carboxyacyl-CoA (R13256, EC 6.4.1.-). Catalysed by acetyl-CoA/propionyl-CoA/long-chain acyl-CoA carboxylase, biotin carboxylase, biotin carboxyl carrier protein: IE4803_CH03653.
- (2R)-3-Sulfolactate <=> 3-Sulfopyruvate. (2R)-3-Sulfolactate + NAD+ <=> 3-Sulfopyruvate + NADH + H+ (R07136, EC 1.1.1.37). Catalysed by malate dehydrogenase: mdh.
- Sedoheptulose 7-phosphate <=> D-glycero-beta-D-manno-Heptose 7-phosphate (R05645, EC 5.3.1.28). Catalysed by D-sedoheptulose 7-phosphate isomerase: gmhA (IE4803_CH02243).
- Propanoyl-CoA <=> Propenoyl-CoA. Electron-transferring flavoprotein + Propanoyl-CoA <=> Reduced electron-transferring flavoprotein + Propenoyl-CoA (R04432, EC 1.3.8.1). Catalysed by butyryl-CoA dehydrogenase: IE4803_PD00069.
- 3-Oxopropanoate <=> Acetyl-CoA. 3-Oxopropanoate + CoA + NAD+ <=> Acetyl-CoA + CO2 + NADH + H+ (R00705, EC 1.2.1.18, 1.2.1.27). Catalysed by malonate-semialdehyde dehydrogenase (acetylating) / methylmalonate-semialdehyde dehydrogenase: iolA (IE4803_CH00760).
- 3-Oxopropanoate <=> Acetyl-CoA. 3-Oxopropanoate + CoA + NADP+ <=> Acetyl-CoA + CO2 + NADPH + H+ (R00706, EC 1.2.1.18). Catalysed by malonate-semialdehyde dehydrogenase (acetylating) / methylmalonate-semialdehyde dehydrogenase: iolA.
- Reduced FMN <=> FMN. Reduced FMN + NAD+ <=> FMN + NADH + H+ (R05705, EC 1.5.1.36). Catalysed by flavin-dependent trigonelline monooxygenase, reductase component: IE4803_PD00027.
- 5-Carboxymethyl-2-hydroxymuconate <=> 5-Carboxy-2-oxohept-3-enedioate (R04379, EC 5.3.3.10). Catalysed by 5-carboxymethyl-2-hydroxymuconate isomerase: IE4803_CH01957.
- 2-Hydroxycyclohexane-1-carbonyl-CoA <=> 2-Oxocyclohexane-1-carbonyl-CoA. 2-Hydroxycyclohexane-1-carbonyl-CoA + NAD+ <=> 2-Oxocyclohexane-1-carbonyl-CoA + NADH + H+ (R05582, EC 1.1.1.-). Catalysed by 2-hydroxycyclohexanecarboxyl-CoA dehydrogenase: IE4803_PC00468.
- (GalNAc)2 (GlcA)1 (LIdoA)1 (S)2 <=> (GalNAc)2 (GlcA)1 (S)2. G13042 + H2O <=> G12336 + L-Iduronic acid (R07822, EC 3.2.1.76). Catalysed by L-iduronidase: IE4803_PD00055.
- D-Galacturonate <=> D-Tagaturonate (R01983, EC 5.3.1.12). Catalysed by glucuronate isomerase: uxaC.
- Acetoacetate <=> (R)-3-Hydroxybutanoate. (R)-3-Hydroxybutanoate + NAD+ <=> Acetoacetate + NADH + H+ (R01361, EC 1.1.1.30). Catalysed by 3-hydroxybutyrate dehydrogenase: bdhA-1 (IE4803_CH03346), bdhA-2 (IE4803_PD00137).
- Uracil <=> (Z)-3-Ureidoacrylate peracid. Uracil + Reduced FMN + Oxygen <=> (Z)-3-Ureidoacrylate peracid + FMN (R09936, EC 1.14.99.46). Catalysed by flavin reductase: rutF (IE4803_PB00211).
- 3-Aminopropanal <=> beta-Alanine. 3-Aminopropanal + NAD+ + H2O <=> beta-Alanine + NADH + H+ (R00904, EC 1.2.1.3). Catalysed by aldehyde dehydrogenase (NAD+): IE4803_PC00353, IE4803_PC00600.
- UDP-N-acetyl-alpha-D-glucosamine <=> UDP-N-acetyl-2-amino-2-deoxy-D-glucuronate. UDP-N-acetyl-alpha-D-glucosamine + 2 NAD+ + H2O <=> UDP-N-acetyl-2-amino-2-deoxy-D-glucuronate + 2 NADH + 2 H+ (R00421, EC 1.1.1.136). Catalysed by UDP-N-acetyl-D-glucosamine dehydrogenase: IE4803_PA00044.
- UDP-N-acetyl-2-amino-2-deoxy-D-glucuronate <=> UDP-2-acetamido-2-deoxy-alpha-D-ribo-hex-3-uluronate. UDP-N-acetyl-2-amino-2-deoxy-D-glucuronate + NAD+ <=> UDP-2-acetamido-2-deoxy-alpha-D-ribo-hex-3-uluronate + NADH + H+ (R10140, EC 1.1.1.335). Catalysed by UDP-N-acetyl-2-amino-2-deoxyglucuronate dehydrogenase: IE4803_CH00778.
- 1D-myo-Inositol 3-phosphate <=> myo-Inositol. 1D-myo-Inositol 3-phosphate + H2O <=> myo-Inositol + Orthophosphate (R01187, EC 3.1.3.25). Catalysed by myo-inositol-1(or 4)-monophosphatase: IE4803_CH00852, suhB (IE4803_CH03874), IE4803_PD00215, IE4803_PD00480.
- Glycerone <=> Glycerone phosphate. ATP + Glycerone <=> ADP + Glycerone phosphate (R01011, EC 2.7.1.29). Catalysed by glycerone kinase: IE4803_CH02644.
- Agmatine <=> Putrescine. Agmatine + H2O <=> Putrescine + Urea (R01157, EC 3.5.3.11). Catalysed by agmatinase: speB-1 (IE4803_CH01564).
- 6-Phospho-D-gluconate <=> 2-Dehydro-3-deoxy-6-phospho-D-gluconate. 6-Phospho-D-gluconate <=> 2-Dehydro-3-deoxy-6-phospho-D-gluconate + H2O (R02036, EC 4.2.1.12). Catalysed by phosphogluconate dehydratase: edd (IE4803_CH00730).
- Sulfate <=> Adenylyl sulfate. ATP + Sulfate <=> Diphosphate + Adenylyl sulfate (R00529, EC 2.7.7.4). Catalysed by sulfate adenylyltransferase subunit 1: cysN (IE4803_CH01153); sulfate adenylyltransferase subunit 2: cysD (IE4803_CH01154).
- 3'-Phosphoadenylyl sulfate <=> Sulfite. Thioredoxin + 3'-Phosphoadenylyl sulfate <=> Thioredoxin disulfide + Sulfite + Adenosine 3',5'-bisphosphate (R02021, EC 1.8.4.8). Catalysed by phosphoadenosine phosphosulfate reductase: cysH (IE4803_CH01155).
- Sulfite <=> Hydrogen sulfide. Hydrogen sulfide + 3 NADP+ + 3 H2O <=> Sulfite + 3 NADPH + 3 H+ (R00858, EC 1.8.1.2). Catalysed by sulfite reductase (NADPH) hemoprotein beta-component: IE4803_CH02033.
- 1-Acyl-sn-glycerol 3-phosphate <=> Phosphatidate. Phosphatidate + CoA <=> 1-Acyl-sn-glycerol 3-phosphate + Acyl-CoA (R02241, EC 2.3.1.51). Catalysed by 1-acyl-sn-glycerol-3-phosphate acyltransferase: IE4803_CH04179.
- Sedoheptulose 7-phosphate <=> D-glycero-alpha-D-manno-Heptose 7-phosphate (R09769, EC 5.3.1.28). Catalysed by D-sedoheptulose 7-phosphate isomerase: gmhA.
- 3-(Methylthio)propanoyl-CoA <=> 3-(Methylthio)acryloyl-CoA. 3-(Methylthio)propanoyl-CoA + Acceptor <=> 3-(Methylthio)acryloyl-CoA + Reduced acceptor (R11130, EC 1.3.99.41). Catalysed by 3-(methylsulfanyl)propanoyl-CoA dehydrogenase: IE4803_CH00598, IE4803_CH00918.
- Prephenate <=> 3-(4-Hydroxyphenyl)pyruvate. Prephenate + NAD+ <=> 3-(4-Hydroxyphenyl)pyruvate + CO2 + NADH + H+ (R01728, EC 1.3.1.12). Catalysed by cyclohexadieny/prephenate dehydrogenase: tyrC.
- Benzyl alcohol <=> Benzaldehyde. Benzyl alcohol + NAD+ <=> Benzaldehyde + NADH + H+ (R01763, EC 1.1.1.90). Catalysed by aryl-alcohol dehydrogenase: IE4803_PB00219, IE4803_PB00226.
- L-Arogenate <=> L-Phenylalanine. L-Arogenate <=> L-Phenylalanine + H2O + CO2 (R00691, EC 4.2.1.51). Catalysed by prephenate dehydratase: IE4803_CH00149.
- UDP-glucose <=> UDP-6-sulfoquinovose. UDP-glucose + Sulfite <=> UDP-6-sulfoquinovose + H2O (R05775, EC 3.13.1.1). Catalysed by UDP-sulfoquinovose synthase: IE4803_CH03819.
- UDP-glucuronate <=> UDP-D-galacturonate (R01385, EC 5.1.3.6). Catalysed by UDP-glucuronate 4-epimerase: lpsL (IE4803_CH03478).
- Hexadecanoic acid <=> Palmitoyl-CoA. ATP + Hexadecanoic acid + CoA <=> AMP + Palmitoyl-CoA + Diphosphate (R01280, EC 6.2.1.3). Catalysed by long-chain-fatty-acid---CoA ligase: fadD (IE4803_CH00516).
- Ubiquinone + NADH + H+ => Ubiquinol + NAD+. Ubiquinone + NADH + H+ + 4 H+ <=> Ubiquinol + NAD+ + 4 H+ (R11945, EC 7.1.1.2). Catalysed by NADH-quinone oxidoreductase subunit A: nuoA-1 (IE4803_CH01602), nuoA-2 (IE4803_CH03623); NADH-quinone oxidoreductase subunit B: nuoB-1 (IE4803_CH01603), nuoB-2 (IE4803_CH02663), nuoB-3 (IE4803_CH03624); NADH-quinone oxidoreductase subunit C: nuoC-1 (IE4803_CH01604), nuoC-2 (IE4803_CH03625); NADH-quinone oxidoreductase subunit D: A1BG (1), A2M (2), nuoD-1 (IE4803_CH01606), nuoD-2 (IE4803_CH03626); NADH-quinone oxidoreductase subunit E: nuoE-1 (IE4803_CH01608), IE4803_CH01610, nuoE-2 (IE4803_CH03627); NADH-quinone oxidoreductase subunit F: nuoF-1 (IE4803_CH01609), nuoF-2 (IE4803_CH03628); NADH-quinone oxidoreductase subunit G: nuoG-1 (IE4803_CH01611), nuoG-2 (IE4803_CH03629); NADH-quinone oxidoreductase subunit H: nuoH-1 (IE4803_CH01612), nuoH-2 (IE4803_CH03632); NADH-quinone oxidoreductase subunit I: nuoI-1 (IE4803_CH01613), nuoI-2 (IE4803_CH03631); NADH-quinone oxidoreductase subunit J: nuoJ-1 (IE4803_CH01614), nuoJ-2 (IE4803_CH03616); NADH-quinone oxidoreductase subunit K: nuoK-1 (IE4803_CH01615), nuoK-2 (IE4803_CH03617); NADH-quinone oxidoreductase subunit L: nuoL (IE4803_CH01616); NADH-quinone oxidoreductase subunit M: nuoM-1 (IE4803_CH01617), nuoM-2 (IE4803_CH03621); NADH-quinone oxidoreductase subunit N: nuoN-1 (IE4803_CH01618), nuoN-2 (IE4803_CH03622).
- D-Ribose 5-phosphate <=> 5-Phospho-alpha-D-ribose 1-diphosphate. ATP + D-Ribose 5-phosphate <=> AMP + 5-Phospho-alpha-D-ribose 1-diphosphate (R01049, EC 2.7.6.1). Catalysed by ribose-phosphate pyrophosphokinase: prs (IE4803_CH03244).
- 2-Oxoadipate <=> Glutaryl-CoA. 2-Oxoadipate + CoA + NAD+ <=> Glutaryl-CoA + CO2 + NADH + H+ (R01933, EC 1.2.1.-). Catalysed by dihydrolipoyl dehydrogenase: lpdA-1, lpdA-2, IE4803_CH04265, lpdV; 2-oxoglutarate dehydrogenase E2 component (dihydrolipoamide succinyltransferase): sucB.
- 3-Dehydroshikimate <=> 3,4-Dihydroxybenzoate. 3-Dehydroshikimate <=> 3,4-Dihydroxybenzoate + H2O (R01627, EC 4.2.1.118). Catalysed by 3-dehydroshikimate dehydratase: IE4803_CH00102, IE4803_PA00161, IE4803_PD00661.
- 6-Deoxy-6-sulfo-D-fructose <=> 6-Deoxy-6-sulfo-D-fructose 1-phosphate. ATP + 6-Deoxy-6-sulfo-D-fructose <=> ADP + 6-Deoxy-6-sulfo-D-fructose 1-phosphate (R10970, EC 2.7.1.184). Catalysed by sulfofructose kinase: IE4803_PC00105.
- Malonyl-[acyl-carrier protein] + Hexadecanoyl-[acp] <=> 3-Oxostearoyl-[acp]. Hexadecanoyl-[acp] + Malonyl-[acyl-carrier protein] <=> 3-Oxostearoyl-[acp] + Acyl-carrier protein + CO2 (R07762, EC 2.3.1.179, 2.3.1.41). Catalysed by 3-oxoacyl-[acyl-carrier-protein] synthase I: fabB, IE4803_PC00621; 3-oxoacyl-[acyl-carrier-protein] synthase II: fabF-1, fabF-2, fabF-3, IE4803_CH02526.
- 3-Oxostearoyl-[acp] <=> (3R)-3-Hydroxyoctadecanoyl-[acyl-carrier protein]. 3-Oxostearoyl-[acp] + NADPH + H+ <=> (3R)-3-Hydroxyoctadecanoyl-[acyl-carrier protein] + NADP+ (R07763, EC 1.1.1.100). Catalysed by 3-oxoacyl-[acyl-carrier protein] reductase: IE4803_CH01107, IE4803_CH01349, nodG, IE4803_CH02885, IE4803_CH03588, IE4803_CH04244, IE4803_PA00162, IE4803_PC00469, fabG-2.
- (3R)-3-Hydroxyoctadecanoyl-[acyl-carrier protein] <=> (2E)-Octadecenoyl-[acp]. (3R)-3-Hydroxyoctadecanoyl-[acyl-carrier protein] <=> (2E)-Octadecenoyl-[acp] + H2O (R07764, EC 2.3.1.-, 4.2.1.-). Catalysed by 3-hydroxyacyl-[acyl-carrier-protein] dehydratase: fabZ, IE4803_CH02527.
- (2E)-Octadecenoyl-[acp] <=> Octadecanoyl-[acyl-carrier protein]. (2E)-Octadecenoyl-[acp] + NADH + H+ <=> Octadecanoyl-[acyl-carrier protein] + NAD+ (R07765, EC 1.3.1.9). Catalysed by enoyl-[acyl-carrier protein] reductase I: fabI-1, fabI-2.
- Retinol <=> Retinal. Retinol + NAD+ <=> Retinal + NADH + H+ (R02124, EC 1.1.1.1). Catalysed by alcohol dehydrogenase: IE4803_CH01220, adhA (IE4803_CH02011); S-(hydroxymethyl)glutathione dehydrogenase / alcohol dehydrogenase: adhI-1 (IE4803_CH02281), adhI-2 (IE4803_PC00394); alcohol dehydrogenase, propanol-preferring: IE4803_CH01220, IE4803_PB00059.
- CoA <=> Acyl-carrier protein. CoA + Apo-[acyl-carrier protein] <=> Adenosine 3',5'-bisphosphate + Acyl-carrier protein (R01625, EC 2.7.8.7, 2.7.8.-). Catalysed by holo-[acyl-carrier protein] synthase: acpS (IE4803_CH01400); 4'-phosphopantetheinyl transferase: IE4803_PC00507.
- Pantetheine 4'-phosphate <=> Dephospho-CoA. Dephospho-CoA + H2O <=> Pantetheine 4'-phosphate + AMP (R03036, EC 3.6.1.9). Catalysed by nucleoside triphosphate diphosphatase: mazG (IE4803_CH02029).
- Acetyl-CoA <=> Malonyl-CoA. Malonyl-CoA <=> Acetyl-CoA + CO2 (R00233, EC 4.1.1.9). Catalysed by malonyl-CoA decarboxylase: IE4803_CH00935.
- Acetoacetyl-CoA <=> Acetoacetate. ATP + Acetoacetate + CoA <=> AMP + Diphosphate + Acetoacetyl-CoA (R01357, EC 6.2.1.16). Catalysed by acetoacetyl-CoA synthetase: IE4803_CH00749.
- Acetoacetyl-CoA <=> (S)-3-Hydroxybutanoyl-CoA. (S)-3-Hydroxybutanoyl-CoA + NADP+ <=> Acetoacetyl-CoA + NADPH + H+ (R01976, EC 1.1.1.157). Catalysed by 3-hydroxybutyryl-CoA dehydrogenase: hbdA-1, hbdA-2.
- (S)-3-Hydroxybutanoyl-CoA <=> (R)-3-Hydroxybutanoyl-CoA (R03276, EC 5.1.2.3). Catalysed by 3-hydroxyacyl-CoA dehydrogenase / enoyl-CoA hydratase / 3-hydroxybutyryl-CoA epimerase: fadJ.
- (R)-3-Hydroxybutanoyl-CoA <=> Poly-beta-hydroxybutyrate. n (R)-3-Hydroxybutanoyl-CoA <=> Poly-beta-hydroxybutyrate + n CoA (R04254, EC 2.3.1.304). Catalysed by poly[(R)-3-hydroxyalkanoate] polymerase subunit PhaC: phbC (IE4803_CH01909).
- Poly-beta-hydroxybutyrate <=> (R)-3-((R)-3-Hydroxybutanoyloxy)butanoate. Poly-beta-hydroxybutyrate + H2O <=> Poly[(R)-3-hydroxybutanoate]x + (R)-3-((R)-3-Hydroxybutanoyloxy)butanoate (R05118, EC 3.1.1.75). Catalysed by poly(3-hydroxybutyrate) depolymerase: IE4803_CH00016.
- 3-Oxopropanoate <=> beta-Alanine. L-Alanine + 3-Oxopropanoate <=> Pyruvate + beta-Alanine (R00907, EC 2.6.1.18). Catalysed by beta-alanine--pyruvate transaminase: IE4803_CH03312, IE4803_PC00484, IE4803_PC00552.
- 3-Oxopropanoate <=> beta-Alanine. beta-Alanine + 2-Oxoglutarate <=> 3-Oxopropanoate + L-Glutamate (R00908, EC 2.6.1.19). Catalysed by 4-aminobutyrate aminotransferase: gabT.
- Methylmalonate <=> (R)-Methylmalonyl-CoA. Methylmalonate + CoA + ATP <=> (R)-Methylmalonyl-CoA + AMP + Diphosphate (R03383, EC 6.2.1.-). Catalysed by malonyl-CoA/methylmalonyl-CoA synthetase: IE4803_CH00936.
